Path2Models BMID000000142619: Phenylalanine, tyrosine and tryptophan biosynthesis
Organism: Mycobacterium smegmatis JS623
29 reactions and 22 genes.
The model assigns no subsystems; reactions are grouped by the KEGG pathway of their KEGG reaction, so a group may be only a fragment of its pathway. Arrows are two-way because the pipeline did not curate directions.

1. L-serine hydro-lyase [adding 1-C-(indol-3-yl)glycerol 3-phosphate; L-tryptophan and glyceraldehyde-3-phosphate-forming], EC 4.2.1.20
   H2O + D-glyceraldehyde 3-phosphate + L-tryptophan zwitterion <=> L-serine + (1S,2R)-1-C-(indol-3-yl)glycerol 3-phosphate(2-)  (intracellular)
   Genes: Mycsm_02985 or Mycsm_02986

2. (1S,2R)-1-C-(indol-3-yl)glycerol 3-phosphate D-glyceraldehyde-3-phosphate-lyase, EC 4.1.2.8, 4.2.1.20
   indole + D-glyceraldehyde 3-phosphate <=> (1S,2R)-1-C-(indol-3-yl)glycerol 3-phosphate(2-)  (intracellular)
   Genes: Mycsm_02986

3. 1-(2-Carboxyphenylamino)-1-deoxy-D-ribulose-5-phosphate carboxy-lyase(cyclizing), EC 4.1.1.48
   H(+) + 1-(2-carboxylatophenylamino)-1-deoxy-D-ribulose 5-phosphate(3-) <=> CO(2) + H2O + (1S,2R)-1-C-(indol-3-yl)glycerol 3-phosphate(2-)  (intracellular)
   Genes: Mycsm_02984

4. prephenate hydro-lyase (decarboxylating; phenylpyruvate-forming), EC 1.3.1.12, 4.2.1.51, 4.2.1.91
   H(+) + prephenate <=> CO(2) + H2O + keto-phenylpyruvate  (intracellular)
   Genes: Mycsm_04763 or Mycsm_06212

5. L-arogenate hydro-lyase (decarboxylating; L-phenylalanine-forming), EC 4.2.1.51, 4.2.1.91
   H(+) + L-arogenate(1-) <=> CO(2) + H2O + L-phenylalanine  (intracellular)
   Genes: Mycsm_04763 or Mycsm_06212

6. Prephenate:NAD+ oxidoreductase(decarboxylating), EC 1.3.1.12, 1.3.1.43, 1.3.1.52
   prephenate + NAD(+) <=> NADH(2-) + CO(2) + 3-(4-hydroxyphenyl)pyruvate  (intracellular)
   Genes: Mycsm_06136

7. L-tyrosine:2-oxoglutarate aminotransferase, EC 2.6.1.1, 2.6.1.5, 2.6.1.57, 2.6.1.9
   2-oxoglutarate + L-tyrosine zwitterion <=> 3-(4-hydroxyphenyl)pyruvate + L-glutamate  (intracellular)
   Genes: Mycsm_01057 or Mycsm_02969 or Mycsm_06157

8. Prephenate:NADP+ oxidoreductase(decarboxylating), EC 1.3.1.13, 1.3.1.43
   CO(2) + 3-(4-hydroxyphenyl)pyruvate + NADPH <=> NADP(+) + prephenate  (intracellular)
   Genes: Mycsm_06136

9. Shikimate:NADP+ 3-oxidoreductase, EC 1.1.1.25, 1.1.1.282
   H(+) + NADPH + 3-Dehydroshikimate <=> NADP(+) + shikimate  (intracellular)
   Genes: Mycsm_02790 or Mycsm_05220

10. ATP:shikimate 3-phosphotransferase, EC 2.7.1.71
   H(+) + 3-phosphoshikimate + ADP <=> ATP + shikimate  (intracellular)
   Genes: Mycsm_02797

11. Shikimate:pyrroloquinoline-quinone 3-oxidoreductase, EC 1.1.5.8, 1.1.99.25
   3-Dehydroshikimate + pyrroloquinoline quinol(3-) <=> pyrroloquinoline quinone + shikimate  (intracellular)
   Genes: Mycsm_02790 or Mycsm_05220

12. shikimate:NAD+ 3-oxidoreductase, EC 1.1.1.-, 1.1.1.25, 1.1.1.282
   H(+) + NADH(2-) + 3-Dehydroshikimate <=> shikimate + NAD(+)  (intracellular)
   Genes: Mycsm_02790 or Mycsm_05220

13. L-phenylalanine:NAD+ oxidoreductase (deaminating), EC 1.4.1.20, 1.4.1.9
   H2O + NAD(+) + L-phenylalanine <=> H(+) + NADH(2-) + NH4(+) + keto-phenylpyruvate  (intracellular)
   Genes: Mycsm_01057 or Mycsm_02969 or Mycsm_06157

14. chorismate pyruvate-lyase (amino-accepting; anthranilate-forming), EC 4.1.3.27
   H(+) + anthranilate + H2O + pyruvate <=> NH4(+) + chorismate(2-)  (intracellular)
   Genes: Mycsm_02982

15. 5-O-(1-Carboxyvinyl)-3-phosphoshikimate phosphate-lyase (chorismate-forming), EC 4.2.3.5
   chorismate(2-) + phosphate <=> 5-O-(1-carboxylatovinyl)-3-phosphonatoshikimate  (intracellular)
   Genes: Mycsm_02796

16. Phosphoenolpyruvate:3-phosphoshikimate 5-O-(1-carboxyvinyl)-transferase, EC 2.5.1.19
   3-phosphoshikimate + phosphoenolpyruvate <=> 5-O-(1-carboxylatovinyl)-3-phosphonatoshikimate + phosphate  (intracellular)
   Genes: Mycsm_01408

17. Chorismate pyruvate-lyase (amino-accepting), EC 4.1.3.27
   H(+) + anthranilate + pyruvate + L-glutamate <=> chorismate(2-) + L-glutamine zwitterion  (intracellular)
   Genes: Mycsm_02982

18. Chorismate pyruvatemutase, EC 5.4.99.5
   chorismate(2-) <=> prephenate  (intracellular)
   Genes: Mycsm_03377 or Mycsm_05293

19. L-Phenylalanine:oxygen oxidoreductase (deaminating), EC 1.4.3.2
   H2O + dioxygen + L-phenylalanine <=> NH4(+) + keto-phenylpyruvate + hydrogen peroxide  (intracellular)
   Genes: Mycsm_01057 or Mycsm_02969 or Mycsm_06157

20. L-Tyrosine:oxygen oxidoreductase (deaminating), EC 1.4.3.2
   H(+) + H2O + dioxygen + L-tyrosine zwitterion <=> H(+) + NH4(+) + 3-(4-hydroxyphenyl)pyruvate + hydrogen peroxide  (intracellular)
   Genes: Mycsm_01057 or Mycsm_02969 or Mycsm_06157

21. L-tyrosine:pyruvate aminotransferase, EC 2.6.1.58
   pyruvate + L-tyrosine zwitterion <=> 3-(4-hydroxyphenyl)pyruvate + L-alanine zwitterion  (intracellular)
   Genes: Mycsm_01057 or Mycsm_02969 or Mycsm_06157

22. L-phenylalanine:pyruvate aminotransferase, EC 2.6.1.58
   pyruvate + L-phenylalanine <=> keto-phenylpyruvate + L-alanine zwitterion  (intracellular)
   Genes: Mycsm_01057 or Mycsm_02969 or Mycsm_06157

23. L-Phenylalanine:2-oxoglutarate aminotransferase, EC 2.6.1.1, 2.6.1.24, 2.6.1.42, 2.6.1.5, 2.6.1.57, 2.6.1.58, 2.6.1.60, 2.6.1.7, 2.6.1.9
   2-oxoglutarate + L-phenylalanine <=> keto-phenylpyruvate + L-glutamate  (intracellular)
   Genes: Mycsm_01057 or Mycsm_02969 or Mycsm_06157

24. L-serine hydro-lyase (adding indole; L-tryptophan-forming), EC 4.2.1.122, 4.2.1.20
   H2O + L-tryptophan zwitterion <=> indole + L-serine  (intracellular)
   Genes: Mycsm_02985 or Mycsm_02986

25. Phosphoenolpyruvate:D-erythrose-4-phosphate C-(1-carboxyvinyl)transferase (phosphate hydrolysing, 2-carboxy-2-oxoethyl-forming), EC 2.5.1.54, 4.1.2.15
   H2O + D-erythrose 4-phosphate(2-) + phosphoenolpyruvate <=> 7-phospho-2-dehydro-3-deoxy-D-arabino-heptonate + phosphate  (intracellular)
   Genes: Mycsm_03879

26. 2-Dehydro-3-deoxy-D-arabino-heptonate 7-phosphate phosphate-lyase (cyclyzing), EC 4.2.3.4, 4.6.1.3
   (-)-3-dehydroquinate + phosphate <=> 7-phospho-2-dehydro-3-deoxy-D-arabino-heptonate  (intracellular)
   Genes: Mycsm_02798

27. N-(5-Phospho-D-ribosyl)anthranilate:pyrophosphate phosphoribosyl-transferase, EC 2.4.2.18
   anthranilate + 5-phosphoribosyl diphosphate <=> diphosphate(3-) + N-(5-phosphonato-beta-D-ribosyl)anthranilate  (intracellular)
   Genes: Mycsm_03894

28. N-(5-Phospho-beta-D-ribosyl)anthranilate ketol-isomerase, EC 5.3.1.24
   N-(5-phosphonato-beta-D-ribosyl)anthranilate <=> 1-(2-carboxylatophenylamino)-1-deoxy-D-ribulose 5-phosphate(3-)  (intracellular)
   Genes: Mycsm_02972

29. 3-Dehydroquinate hydro-lyase, EC 4.2.1.10
   H2O + 3-Dehydroshikimate <=> (-)-3-dehydroquinate  (intracellular)
   Genes: Mycsm_02799